Pentose and glucuronate interconversions in Bacillus amyloliquefaciens subsp. plantarum UCMB5036
Subsystem of Path2Models BMID000000142244, a genome-scale metabolic model of Bacillus amyloliquefaciens subsp. plantarum UCMB5036. It holds 15 reactions and 15 genes.
The model assigns no subsystems; reactions are grouped by the KEGG pathway of their KEGG reaction, so a group may be only a fragment of its pathway. Arrows are two-way because the pipeline did not curate directions.

1. D-Ribulose-5-phosphate 3-epimerase, EC 5.1.3.1
   D-xylulose 5-phosphate(2-) <-> D-ribulose 5-phosphate(2-)  (intracellular)
   Genes: BAM5036_1498

2. ATP:D-ribulose 5-phosphotransferase, EC 2.7.1.16, 2.7.1.47
   H(+) + D-ribulose 5-phosphate(2-) + ADP <-> ATP + D-Ribulose  (intracellular)
   Genes: BAM5036_2525

3. L-Arabinose aldose-ketose-isomerase, EC 5.3.1.4
   L-arabinopyranose <-> L-Ribulose  (intracellular)
   Genes: BAM5036_2526

4. ATP:L-ribulose 5-phosphotransferase, EC 2.7.1.16
   H(+) + ADP + L-ribulose 5-phosphate(2-) <-> L-Ribulose + ATP  (intracellular)
   Genes: BAM5036_2525

5. L-ribulose-5-phosphate 4-epimerase, EC 5.1.3.4
   D-xylulose 5-phosphate(2-) <-> L-ribulose 5-phosphate(2-)  (intracellular)
   Genes: BAM5036_2524

6. ATP:D-xylulose 5-phosphotransferase, EC 2.7.1.17
   H(+) + D-xylulose 5-phosphate(2-) + ADP <-> ATP + D-Xylulose  (intracellular)
   Genes: BAM5036_1682

7. D-xylose aldose-ketose-isomerase, EC 5.3.1.5
   D-xylose <-> D-Xylulose  (intracellular)
   Genes: BAM5036_1681

8. UTP:alpha-D-glucose-1-phosphate uridylyltransferase, EC 2.7.7.9
   H(+) + diphosphate(3-) + UDP-D-glucose(2-) <-> H(+) + UTP (3-) + alpha-D-glucose 1-phosphate(2-)  (intracellular)
   Genes: BAM5036_1768 or BAM5036_3205

9. D-glucuronate aldose-ketose-isomerase, EC 5.3.1.12
   D-glucopyranuronate <-> D-fructuronate  (intracellular)
   Genes: BAM5036_1145

10. D-mannonate hydro-lyase, EC 4.2.1.8
   H2O + 2-dehydro-3-deoxy-D-gluconate <-> D-mannonate  (intracellular)
   Genes: BAM5036_1737

11. D-altronate hydro-lyase (2-dehydro-3-deoxy-D-gluconate-forming), EC 4.2.1.7
   H2O + 2-dehydro-3-deoxy-D-gluconate <-> D-altronate  (intracellular)
   Genes: BAM5036_1149

12. D-Altronate:NAD+ 3-oxidoreductase, EC 1.1.1.57, 1.1.1.58
   H(+) + NADH(2-) + D-Tagaturonate <-> D-altronate + NAD(+)  (intracellular)
   Genes: BAM5036_1148

13. UDP-glucose:NAD+ 6-oxidoreductase, EC 1.1.1.22
   H2O + UDP-D-glucose(2-) + 2 NAD(+) <-> 3 H(+) + 2 NADH(2-) + UDP-alpha-D-glucuronate(3-)  (intracellular)
   Genes: BAM5036_3195 or BAM5036_3271

14. D-Galacturonate aldose-ketose-isomerase, EC 5.3.1.12
   D-Tagaturonate <-> alpha-D-galacturonate  (intracellular)
   Genes: BAM5036_1145

15. (1->4)-alpha-D-galacturonan reducing-end-disaccharide-lyase, EC 4.2.2.2, 4.2.2.9
   4-(4-deoxy-alpha-D-gluc-4-enuronosyl)-D-galacturonate + Pectate <-> Pectate  (intracellular)
   Genes: BAM5036_0685